One subsystem of Path2Models BMID000000141361, a genome-scale metabolic model of Escherichia fergusonii (strain ATCC 35469 / DSM 13698 / CDC 0568-73): 12 reactions and 13 genes.
The model assigns no subsystems; reactions are grouped by the KEGG pathway of their KEGG reaction, so a group may be only a fragment of its pathway. Arrows are two-way because the pipeline did not curate directions.

reaction | equation | compartment | EC | gene rule | PMID
R07899 | CoA + OPC4-3-ketoacyl-CoA <=> acetyl-CoA(4-) + jasmonoyl-CoA | intracellular | 2.3.1.16 | EFER_0822 or EFER_3636 or MetaCyc_GJJM_1588_MONOMER or MetaCyc_GJJM_817_MONOMER or MetaCyc_GJJM_3642_MONOMER | -
R07902 | H2O + jasmonoyl-CoA <=> H(+) + CoA + (+)-7-iso-jasmonate | intracellular | 3.1.2.20, 3.2.1.- | MetaCyc_GJJM_2567_MONOMER | -
R07895 | CoA + OPC6-3-ketoacyl-CoA <=> acetyl-CoA(4-) + OPC4-CoA | intracellular | 2.3.1.16 | EFER_0822 or EFER_3636 or MetaCyc_GJJM_1588_MONOMER or MetaCyc_GJJM_817_MONOMER or MetaCyc_GJJM_3642_MONOMER | -
R07891 | CoA + OPC8-3-ketoacyl-CoA <=> acetyl-CoA(4-) + OPC6-CoA | intracellular | 2.3.1.16 | EFER_0822 or EFER_3636 or MetaCyc_GJJM_1588_MONOMER or MetaCyc_GJJM_817_MONOMER or MetaCyc_GJJM_3642_MONOMER | -
R07859 | alpha-linolenate + 1-acylglycerophosphocholine <=> a 1,2-diacyl-sn-glycero-3-phosphocholine + H2O | intracellular | 3.1.1.4 | EFER_3681 | -
R07860 | 2-acylglycerophosphocholine + alpha-linolenate <=> a 1,2-diacyl-sn-glycero-3-phosphocholine + H2O | intracellular | 3.1.1.32 | EFER_3681 | -
R07898 | H(+) + NADH(2-) + OPC4-3-ketoacyl-CoA <=> OPC4-3-hydroxyacyl-CoA + NAD(+) | intracellular | 1.1.1.211, 1.1.1.35 | MetaCyc_GJJM_818_MONOMER or MetaCyc_GJJM_3641_MONOMER | -
R07897 | H2O + OPC4-trans-2-enoyl-CoA <=> OPC4-3-hydroxyacyl-CoA | intracellular | 4.2.1.17, 4.2.1.74 | MetaCyc_GJJM_1598_MONOMER or MetaCyc_GJJM_1591_MONOMER or MetaCyc_GJJM_1592_MONOMER or MetaCyc_GJJM_4255_MONOMER | -
R07894 | H(+) + NADH(2-) + OPC6-3-ketoacyl-CoA <=> OPC6-3-hydroxyacyl-CoA + NAD(+) | intracellular | 1.1.1.211, 1.1.1.35 | MetaCyc_GJJM_818_MONOMER or MetaCyc_GJJM_3641_MONOMER | -
R07893 | H2O + OPC6-trans-2-enoyl-CoA <=> OPC6-3-hydroxyacyl-CoA | intracellular | 4.2.1.17, 4.2.1.74 | MetaCyc_GJJM_1598_MONOMER or MetaCyc_GJJM_1591_MONOMER or MetaCyc_GJJM_1592_MONOMER or MetaCyc_GJJM_4255_MONOMER | -
R07890 | H(+) + NADH(2-) + OPC8-3-ketoacyl-CoA <=> OPC8-3-hydroxyacyl-CoA + NAD(+) | intracellular | 1.1.1.211, 1.1.1.35 | MetaCyc_GJJM_818_MONOMER or MetaCyc_GJJM_3641_MONOMER | -
R07889 | H2O + OPC8-trans-2-enoyl-CoA <=> OPC8-3-hydroxyacyl-CoA | intracellular | 4.2.1.17, 4.2.1.74 | MetaCyc_GJJM_1598_MONOMER or MetaCyc_GJJM_1591_MONOMER or MetaCyc_GJJM_1592_MONOMER or MetaCyc_GJJM_4255_MONOMER | -

Subsystem: alpha-Linolenic acid metabolism